One subsystem of Cecum.out.p_ctg.gfa.seq.fa.len.linear.fa.bin.762 (ParkinsonLab/ChickenGIT_modeling), a genome-scale metabolic model of an organism or community that the file does not name: 13 reactions and 3 genes.

1. Adenosine aminohydrolase, EC 3.5.4.4
   H2O + H+ + Adenosine => NH3 + Inosine  (cytosol)

2. inosine:phosphate alpha-D-ribosyltransferase, EC 2.4.2.1
   Phosphate + Inosine <=> Ribose 1-phosphate + HYXN  (cytosol)
   Genes: sequence_1_405783_406499

3. Deoxyinosine:orthophosphate ribosyltransferase, EC 2.4.2.2, 2.4.2.4
   Phosphate + Deoxyinosine <=> deoxyribose-1-phosphate + HYXN  (cytosol)
   Genes: sequence_1_405783_406499 or sequence_2_256305_257504 or sequence_2_257623_258822

4. Deoxyguanosine:orthophosphate ribosyltransferase, EC 2.4.2.2, 2.4.2.4
   Phosphate + Deoxyguanosine <=> Guanine + deoxyribose-1-phosphate  (cytosol)
   Genes: sequence_1_405783_406499 or sequence_2_256305_257504 or sequence_2_257623_258822

5. guanosine:phosphate alpha-D-ribosyltransferase, EC 2.4.2.1
   Phosphate + Guanosine <=> Ribose 1-phosphate + Guanine  (cytosol)
   Genes: sequence_1_405783_406499

6. Adenosine:phosphate alpha-D-ribosyltransferase, EC 2.4.2.1
   Phosphate + Adenosine <=> Adenine + Ribose 1-phosphate  (cytosol)
   Genes: sequence_1_405783_406499

7. Deoxyadenosine:orthophosphate ribosyltransferase, EC 2.4.2.1
   Phosphate + Deoxyadenosine <=> Adenine + deoxyribose-1-phosphate  (cytosol)
   Genes: sequence_1_405783_406499

8. deoxyuridine:orthophosphate 2-deoxy-D-ribosyltransferase, EC 2.4.2.2, 2.4.2.4
   Phosphate + Deoxyuridine <=> Uracil + deoxyribose-1-phosphate  (cytosol)
   Genes: sequence_1_405783_406499 or sequence_2_256305_257504 or sequence_2_257623_258822

9. purine-nucleoside:phosphate ribosyltransferase, EC 2.4.2.1
   Phosphate + Nebularine <=> Ribose 1-phosphate + Purine  (cytosol)
   Genes: sequence_1_405783_406499

10. N-Ribosylnicotinamide:orthophosphate ribosyltransferase, EC 2.4.2.1
   Phosphate + N-Ribosylnicotinamide => H+ + Ribose 1-phosphate + Nicotinamide  (cytosol)
   Genes: sequence_1_405783_406499

11. Nicotinate D-ribonucleoside:orthophosphate ribosyltransferase, EC 2.4.2.1
   Phosphate + Nicotinate D-ribonucleoside => H+ + Ribose 1-phosphate + Niacin  (cytosol)
   Genes: sequence_1_405783_406499

12. Xanthosine:orthophosphate ribosyltransferase, EC 2.4.2.1
   Phosphate + Xanthosine => Ribose 1-phosphate + XAN  (cytosol)
   Genes: sequence_1_405783_406499

13. Deoxyadenosine aminohydrolase, EC 3.5.4.4
   H2O + H+ + Deoxyadenosine => NH3 + Deoxyinosine  (cytosol)

Genes: sequence_1_405783_406499, sequence_2_256305_257504, sequence_2_257623_258822

Subsystem: adenosine nucleotides degradation II